Cardiolipin Biosynthesis CL(a-13:0/18:2(9Z,11Z)/i-19:0/i-13:0) (SMP0043562, PW044466)

Organism: Homo sapiens
Category: Disease

Summary:
Cardiolipin (CL) is an important component of the inner mitochondrial membrane where it constitutes about 20% of the total lipid composition. It is essential for the optimal function of numerous enzymes that are involved in mitochondrial energy metabolism. (Wikipedia) Cardiolipin biosynthesis occurs mainly in the mitochondria, but there also exists an alternative synthesis route for CDP-diacylglycerol that takes place in the endoplasmic reticulum. This second route may supplement this pathway. All membrane-localized enzymes are coloured dark green in the image. First, dihydroxyacetone phosphate (or glycerone phosphate) from glycolysis is used by the cytosolic enzyme glycerol-3-phosphate dehydrogenase [NAD(+)] to synthesize sn-glycerol 3-phosphate. Second, the mitochondrial outer membrane enzyme glycerol-3-phosphate acyltransferase esterifies an acyl-group to the sn-1 position of sn-glycerol 3-phosphate to form 1-acyl-sn-glycerol 3-phosphate (lysophosphatidic acid or LPA). Third, the enzyme 1-acyl-sn-glycerol-3-phosphate acyltransferase converts LPA into phosphatidic acid (PA or 1,2-diacyl-sn-glycerol 3-phosphate) by esterifying an acyl-group to the sn-2 position of the glycerol backbone. PA is then transferred to the inner mitochondrial membrane to continue cardiolipin synthesis. Fourth, magnesium-dependent phosphatidate cytidylyltransferase catalyzes the conversion of PA into CDP-diacylglycerol. Fifth, CDP-diacylglycerol--glycerol-3-phosphate 3-phosphatidyltransferase synthesizes phosphatidylglycerophosphate (PGP). Sixth, phosphatidylglycerophosphatase and protein-tyrosine phosphatase dephosphorylates PGP to form phosphatidylglycerol (PG). Last, cardiolipin synthase catalyzes the synthesis of cardiolipin by transferring a phosphatidyl group from a second CDP-diacylglycerol to PG. It requires a divalent metal cation cofactor. Newly synthesized cardiolipins undergo remodeling, a process carried out by the enzyme tafazzin. A mutated tafazzin gene disrupts this post-synthetic remodeling and causes Barth syndrome (BTHS), an X-linked human disease (PMID: 16973164). BTHS patients seem to lack acyl specificity and consequently, many potential cardiolipin species can exist (PMID: 16226238).

Proteins:
Phosphatidate cytidylyltransferase 2 (CDS2, O95674); Cardiolipin synthase (CRLS1, Q9UJA2); CDP-diacylglycerol--glycerol-3-phosphate 3-phosphatidyltransferase, mitochondrial (PGS1, Q32NB8); Glycerol-3-phosphate acyltransferase 1, mitochondrial (GPAM, Q9HCL2); Glycerol-3-phosphate dehydrogenase [NAD(+)], cytoplasmic (GPD1, P21695); Phosphatidylglycerophosphatase and protein-tyrosine phosphatase 1 (PTPMT1, Q8WUK0); 1-acyl-sn-glycerol-3-phosphate acyltransferase epsilon (AGPAT5, Q9NUQ2)

Metabolites:
(9Z,11Z)-Octadecadienoyl-CoA; Anteisotridecanoyl-CoA; CDP-DG(a-13:0/18:2(9Z,11Z)); CDP-DG(i-19:0/i-13:0); CL(a-13:0/18:2(9Z,11Z)/i-19:0/i-13:0); Coenzyme A; Cytidine monophosphate; Cytidine triphosphate; Dihydroxyacetone phosphate; Glycerol 3-phosphate; Hydrogen Ion; LPA(a-13:0/0:0); NAD; NADH; PA(a-13:0/18:2(9Z,11Z)); PG(a-13:0/18:2(9Z,11Z)); PGP(a-13:0/18:2(9Z,11Z)); Phosphate; Pyrophosphate; Water

Steps:
1. NADH + Dihydroxyacetone phosphate + Hydrogen Ion => NAD + Glycerol 3-phosphate; catalysed by Glycerol-3-phosphate dehydrogenase [NAD(+)], cytoplasmic (GPD1)
2. Anteisotridecanoyl-CoA + Glycerol 3-phosphate => Coenzyme A + LPA(a-13:0/0:0); catalysed by Glycerol-3-phosphate acyltransferase 1, mitochondrial (GPAM)
3. LPA(a-13:0/0:0) + (9Z,11Z)-Octadecadienoyl-CoA => Coenzyme A + PA(a-13:0/18:2(9Z,11Z)); catalysed by 1-acyl-sn-glycerol-3-phosphate acyltransferase epsilon (AGPAT5)
4. Cytidine triphosphate + PA(a-13:0/18:2(9Z,11Z)) => CDP-DG(a-13:0/18:2(9Z,11Z)) + Pyrophosphate; catalysed by Phosphatidate cytidylyltransferase 2 (CDS2); EC 2.7.7.41
5. CDP-DG(a-13:0/18:2(9Z,11Z)) + Glycerol 3-phosphate => Cytidine monophosphate + PGP(a-13:0/18:2(9Z,11Z)); catalysed by CDP-diacylglycerol--glycerol-3-phosphate 3-phosphatidyltransferase, mitochondrial (PGS1); EC 2.7.8.5
6. Water + PGP(a-13:0/18:2(9Z,11Z)) => PG(a-13:0/18:2(9Z,11Z)) + Phosphate; catalysed by Phosphatidylglycerophosphatase and protein-tyrosine phosphatase 1 (PTPMT1)
7. PG(a-13:0/18:2(9Z,11Z)) + CDP-DG(i-19:0/i-13:0) => Cytidine monophosphate + CL(a-13:0/18:2(9Z,11Z)/i-19:0/i-13:0); catalysed by Cardiolipin synthase (CRLS1)

Linked pathways:
Glycolysis via Dihydroxyacetone phosphate

References:
PMID 16678169, PMID 21173190, PMID 22409430, PMID 18238778, PMID 16460752, PMID 24549054, PMID 7772607, PMID 14702039, PMID 17974005